Pathway: Mismatch repair - Sulfolobus acidocaldarius N8
KEGG pathway sacn03430
Organism: Sulfolobus acidocaldarius N8 (Prokaryotes > Archaea > Thermoproteota > Sulfolobus)
Projected from a reference pathway through KEGG orthologs, so not all of it need apply to this organism.
Only part of this genome's gene assignments is listed here.
Class: Genetic Information Processing > Replication and repair

Genes:
SacN8_03820: ATP-dependent DNA ligase [K10747; EC 6.5.1.1, 6.5.1.6, 6.5.1.7]
